# De Novo Triacylglycerol Biosynthesis TG(a-25:0/10:0/i-17:0) (PW164706)

Organism: Bos taurus
Category: Metabolic
Propagated by homology from PW039661

## Reactions among these elements
1. Dihydroxyacetone phosphate + NADH => Glycerol 3-phosphate + NAD; catalysed by Glycerol-3-phosphate dehydrogenase [NAD(+)], cytoplasmic (GPD1)
2. Anteisopentacosanoyl-CoA + Glycerol 3-phosphate => Coenzyme A + LysoPA(a-25:0/0:0); catalysed by Glycerol-3-phosphate acyltransferase (GNPAT)
3. LysoPA(a-25:0/0:0) + Decanoyl-CoA => Coenzyme A + PA(a-25:0/10:0); catalysed by 1-Acyl-sn-glycerol-3-phosphate acyltransferase
4. PA(a-25:0/10:0) + Water => DG(a-25:0/10:0/0:0) + Phosphate; catalysed by Phosphatidate phosphatase
5. DG(a-25:0/10:0/0:0) + Isoheptadecanoyl-CoA => TG(a-25:0/10:0/i-17:0) + Coenzyme A; catalysed by Diacylglycerol O-acyltransferase

## Proteins
Glycerol-3-phosphate dehydrogenase [NAD(+)], cytoplasmic (GPD1, Q5EA88)

## Metabolites
Anteisopentacosanoyl-CoA; Coenzyme A; Decanoyl-CoA; DG(a-25:0/10:0/0:0); Dihydroxyacetone phosphate; Glycerol 3-phosphate; Hydrogen Ion; Isoheptadecanoyl-CoA; LysoPA(a-25:0/0:0); NAD; NADH; PA(a-25:0/10:0); Phosphate; TG(a-25:0/10:0/i-17:0); Water

## Summary
A triglyceride (TG, triacylglycerol, TAG, or triacylglyceride) is an ester derived from glycerol and three fatty acids. Triglycerides are the main constituents of body fat in humans and other animals, as well as vegetable fat. They are also present in the blood to enable the bidirectional transference of adipose fat and blood glucose from the liver, and are a major component of human skin oils. (Wikipedia) De novo biosynthesis of triglycerides is also known as the phosphatidic acid pathway, and it is mainly associated with the liver and adipose tissue. All membrane-localized enzymes are coloured dark green in the image. First, dihydroxyacetone phosphate (or glycerone phosphate) from glycolysis is used by the cytosolic enzyme glycerol-3-phosphate dehydrogenase [NAD(+)] to synthesize sn-glycerol 3-phosphate. Second, the mitochondrial outer membrane enzyme glycerol-3-phosphate acyltransferase esterifies an acyl-group to the sn-1 position of sn-glycerol 3-phosphate to form 1-acyl-sn-glycerol 3-phosphate (lysophosphatidic acid or LPA). The next three steps are localized to the endoplasmic reticulum membrane. The enzyme 1-acyl-sn-glycerol-3-phosphate acyltransferase converts LPA into phosphatidic acid (1,2-diacyl-sn-glycerol 3-phosphate) by esterifying an acyl-group to the sn-2 position of the glycerol backbone. Next, magnesium-dependent phosphatidate phosphatase catalyzes the conversion of phosphatidic acid into diacylglycerol. Last, the enzyme diacylglycerol O-acyltransferase synthesizes triacylglycerol from diacylglycerol and a fatty acyl-CoA.